Bile acid recycling in Homo sapiens
Subsystem of Recon4_OVCA (SysBioChalmers/EnzymeConstrained_humanModels), a genome-scale metabolic model of Homo sapiens. It holds 33 reactions and 14 genes.

1. Steryl-Sulfatase (HMR_1847), EC 3.1.6.2
   H+ + H2O + sulfoglycolithocholate -> glycolithocholate + sulfate  (cytosol)
   Genes: STS

2. HMR_1848, EC 6.2.1.7
   AMP + choloyl-CoA + PPi <-> ATP + cholate + CoA  (endoplasmic reticulum)
   Genes: SLC27A5 or SLC27A2

3. HMR_1875
   cholate [extracellular] + GSH [cytosol] + HCO3- [cytosol] <-> cholate [cytosol] + GSH [extracellular] + HCO3- [extracellular]
   Genes: SLC7A9 or SLCO1A2 or SLCO1B3

4. HMR_1880
   cholate [extracellular] + glutathionyl-leukotriene C4 [cytosol] + HCO3- [cytosol] <-> cholate [cytosol] + glutathionyl-leukotriene C4 [extracellular] + HCO3- [extracellular]
   Genes: SLC7A9 or SLCO1A2 or SLCO1B3

5. HMR_1881
   cholate [extracellular] + HCO3- [cytosol] + S-glutathionyl-2-4-dinitrobenzene [cytosol] <-> cholate [cytosol] + HCO3- [extracellular] + S-glutathionyl-2-4-dinitrobenzene [extracellular]
   Genes: SLC7A9 or SLCO1A2 or SLCO1B3

6. HMR_1882
   cholate [extracellular] + HCO3- [cytosol] + S-glutathionyl-ethacrynic acid [cytosol] <-> cholate [cytosol] + HCO3- [extracellular] + S-glutathionyl-ethacrynic acid [extracellular]
   Genes: SLC7A9 or SLCO1A2 or SLCO1B3

7. HMR_1876
   glycocholate [extracellular] + GSH [cytosol] + HCO3- [cytosol] <-> glycocholate [cytosol] + GSH [extracellular] + HCO3- [extracellular]
   Genes: SLC7A9 or SLCO1A2 or SLCO1B3

8. HMR_1868
   ATP [cytosol] + glycocholate [cytosol] + H2O [cytosol] -> ADP [cytosol] + glycocholate [extracellular] + Pi [cytosol]
   Genes: ABCB11 or ABCC3 or ABCC4 or SLC51A or SLC51B

9. HMR_1862
   glycocholate [extracellular] + Na+ [extracellular] -> glycocholate [cytosol] + Na+ [cytosol]
   Genes: SLC10A1

10. HMR_1883
   glutathionyl-leukotriene C4 [cytosol] + glycocholate [extracellular] + HCO3- [cytosol] <-> glutathionyl-leukotriene C4 [extracellular] + glycocholate [cytosol] + HCO3- [extracellular]
   Genes: SLC7A9 or SLCO1A2 or SLCO1B3

11. HMR_1886
   chenodiol [extracellular] + glutathionyl-leukotriene C4 [cytosol] + HCO3- [cytosol] <-> chenodiol [cytosol] + glutathionyl-leukotriene C4 [extracellular] + HCO3- [extracellular]
   Genes: SLC7A9 or SLCO1A2 or SLCO1B3

12. HMR_1853
   2 ATP [cytosol] + chenodiol [cytosol] + 2 H2O [cytosol] -> 2 ADP [cytosol] + chenodiol [extracellular] + 2 Pi [cytosol]
   Genes: ABCC2 or ABCC1

13. HMR_1864
   chenodiol [extracellular] + 2 Na+ [extracellular] -> chenodiol [cytosol] + 2 Na+ [cytosol]
   Genes: SLC10A1

14. HMR_1887
   chenodiol [extracellular] + HCO3- [cytosol] + S-glutathionyl-2-4-dinitrobenzene [cytosol] <-> chenodiol [cytosol] + HCO3- [extracellular] + S-glutathionyl-2-4-dinitrobenzene [extracellular]
   Genes: SLC7A9 or SLCO1A2 or SLCO1B3

15. HMR_1888
   chenodiol [extracellular] + HCO3- [cytosol] + S-glutathionyl-ethacrynic acid [cytosol] <-> chenodiol [cytosol] + HCO3- [extracellular] + S-glutathionyl-ethacrynic acid [extracellular]
   Genes: SLC7A9 or SLCO1A2 or SLCO1B3

16. HMR_1877
   GSH [cytosol] + HCO3- [cytosol] + taurocholate [extracellular] <-> GSH [extracellular] + HCO3- [extracellular] + taurocholate [cytosol]
   Genes: SLC7A9 or SLCO1A2 or SLCO1B3

17. HMR_1879
   GSH [cytosol] + HCO3- [cytosol] + taurochenodeoxycholate [extracellular] <-> GSH [extracellular] + HCO3- [extracellular] + taurochenodeoxycholate [cytosol]
   Genes: SLC7A9 or SLCO1A2 or SLCO1B3

18. HMR_1884
   glycocholate [extracellular] + HCO3- [cytosol] + S-glutathionyl-2-4-dinitrobenzene [cytosol] <-> glycocholate [cytosol] + HCO3- [extracellular] + S-glutathionyl-2-4-dinitrobenzene [extracellular]
   Genes: SLC7A9 or SLCO1A2 or SLCO1B3

19. HMR_1885
   glycocholate [extracellular] + HCO3- [cytosol] + S-glutathionyl-ethacrynic acid [cytosol] <-> glycocholate [cytosol] + HCO3- [extracellular] + S-glutathionyl-ethacrynic acid [extracellular]
   Genes: SLC7A9 or SLCO1A2 or SLCO1B3

20. HMR_1889
   glutathionyl-leukotriene C4 [cytosol] + HCO3- [cytosol] + taurocholate [extracellular] <-> glutathionyl-leukotriene C4 [extracellular] + HCO3- [extracellular] + taurocholate [cytosol]
   Genes: SLC7A9 or SLCO1A2 or SLCO1B3

21. HMR_1892
   glutathionyl-leukotriene C4 [cytosol] + HCO3- [cytosol] + taurochenodeoxycholate [extracellular] <-> glutathionyl-leukotriene C4 [extracellular] + HCO3- [extracellular] + taurochenodeoxycholate [cytosol]
   Genes: SLC7A9 or SLCO1A2 or SLCO1B3

22. HMR_1890
   HCO3- [cytosol] + S-glutathionyl-2-4-dinitrobenzene [cytosol] + taurocholate [extracellular] <-> HCO3- [extracellular] + S-glutathionyl-2-4-dinitrobenzene [extracellular] + taurocholate [cytosol]
   Genes: SLC7A9 or SLCO1A2 or SLCO1B3

23. HMR_1891
   HCO3- [cytosol] + S-glutathionyl-ethacrynic acid [cytosol] + taurocholate [extracellular] <-> HCO3- [extracellular] + S-glutathionyl-ethacrynic acid [extracellular] + taurocholate [cytosol]
   Genes: SLC7A9 or SLCO1A2 or SLCO1B3

24. HMR_1893
   HCO3- [cytosol] + S-glutathionyl-2-4-dinitrobenzene [cytosol] + taurochenodeoxycholate [extracellular] <-> HCO3- [extracellular] + S-glutathionyl-2-4-dinitrobenzene [extracellular] + taurochenodeoxycholate [cytosol]
   Genes: SLC7A9 or SLCO1A2 or SLCO1B3

25. HMR_1894
   HCO3- [cytosol] + S-glutathionyl-ethacrynic acid [cytosol] + taurochenodeoxycholate [extracellular] <-> HCO3- [extracellular] + S-glutathionyl-ethacrynic acid [extracellular] + taurochenodeoxycholate [cytosol]
   Genes: SLC7A9 or SLCO1A2 or SLCO1B3

26. HMR_1872
   ATP [cytosol] + H2O [cytosol] + taurochenodeoxycholate [cytosol] -> ADP [cytosol] + Pi [cytosol] + taurochenodeoxycholate [extracellular]
   Genes: ABCB11 or ABCC1 or ABCC3 or ABCC4 or SLC51A or SLC51B

27. HMR_1866
   2 Na+ [extracellular] + taurochenodeoxycholate [extracellular] -> 2 Na+ [cytosol] + taurochenodeoxycholate [cytosol]
   Genes: SLC10A1

28. HMR_1870
   ATP [cytosol] + H2O [cytosol] + taurocholate [cytosol] -> ADP [cytosol] + Pi [cytosol] + taurocholate [extracellular]
   Genes: ABCB11 or ABCC3 or ABCC4 or SLC51A or SLC51B

29. HMR_1865
   2 Na+ [extracellular] + taurocholate [extracellular] -> 2 Na+ [cytosol] + taurocholate [cytosol]
   Genes: SLC10A1

30. HMR_1863
   glycocholate [extracellular] + 2 Na+ [extracellular] -> glycocholate [cytosol] + 2 Na+ [cytosol]
   Genes: SLC10A1

31. HMR_1896
   ATP [cytosol] + bilirubin-bisglucuronoside [cytosol] + H2O [cytosol] -> ADP [cytosol] + bilirubin-bisglucuronoside [extracellular] + Pi [cytosol]
   Genes: ABCC2 or ABCC1

32. HMR_1867
   glycochenodeoxycholate [extracellular] + 2 Na+ [extracellular] -> glycochenodeoxycholate [cytosol] + 2 Na+ [cytosol]
   Genes: SLC10A1

33. HMR_1874
   ATP [cytosol] + glycochenodeoxycholate [cytosol] + H2O [cytosol] -> ADP [cytosol] + glycochenodeoxycholate [extracellular] + Pi [cytosol]
   Genes: ABCB11 or ABCC3 or ABCC4 or SLC51A or SLC51B